One subsystem of AGORA2 Lactococcus garvieae 21881, a genome-scale metabolic model of Lactococcus garvieae 21881, version 2.01: 7 reactions and 14 genes.
Reactions are grouped by the subsystem they have in other AGORA2 strains.

reaction | equation | compartment | EC | gene rule | PMID
(2E,6E)-farnesyl-diphosphate diphosphate-lyase(alpha-farnesene-forming) | Farnesyl diphosphate <-> alpha-Farnesene + Diphosphate | cytoplasm | - | WP_019292064.1 or LG21881_RS0105555 | -
Hydroxymethylglutaryl CoA reductase (ir) | 2 H+ + Hydroxymethylglutaryl-CoA + 2 NADH -> CoA + (R)-mevalonate + 2 NAD+ | cytoplasm | 1.1.1.88 | LG21881_RS0107855 | -
Mevalonate Kinase (ATP) Cytosol | ATP + (R)-mevalonate -> (R)-5-phosphonatomevalonate(3-) + ADP + H+ | cytoplasm | - | WP_019291344.1 or LG21881_RS0100170 or WP_029346182.1 or LG21881_RS0108050 | -
Phosphomevalonate Kinase, Cytosol | (R)-5-phosphonatomevalonate(3-) + ATP -> (R)-5-Diphosphomevalonate + ADP | cytoplasm | - | WP_019291340.1 or LG21881_RS0100150 | -
Diphosphomevalonate Decarboxylase, Cytosol | (R)-5-Diphosphomevalonate + ATP -> ADP + CO2 + Isopentenyl diphosphate + phosphate | cytoplasm | - | LG21881_RS0100155 or WP_019291341.1 | -
Isopentenyl-Diphosphate D-Isomerase | Isopentenyl diphosphate <-> Dimethylallyl diphosphate | cytoplasm | 5.3.3.2 | LG21881_RS0100145 | -
Hydroxymethylglutaryl CoA synthase | CoA + H+ + Hydroxymethylglutaryl-CoA <-> Acetoacetyl-CoA + Acetyl-CoA + H2O | cytoplasm | 2.3.3.10 | WP_019292395.1 or LG21881_RS0107865 | -

Genes: LG21881_RS0100155, WP_019291341.1, WP_019292064.1, LG21881_RS0105555, LG21881_RS0107855, WP_019292395.1, LG21881_RS0107865, LG21881_RS0100145, WP_019291344.1, LG21881_RS0100170, WP_029346182.1, LG21881_RS0108050, WP_019291340.1, LG21881_RS0100150

Subsystem: Squalene and cholesterol synthesis